1386087.3 (emmamglass/PATHGENN): Tyrosine metabolism
Organism: Neisseria meningitidis LNP21362
11 reactions and 5 genes.
The model file names no subsystems; reactions are grouped by the subsystem or pathway that their identifiers have in BiGG, VMH, KEGG or MetaCyc, so a group may be only a fragment of its pathway.
Identifiers like nma:NMA0614 are KEGG genes, often of other species, which seem to stand in for this genome's matching genes.

- 3-Hydroxyphenylacetate + NADH + O2 + H+ => Homoprotocatechuate + H2O + NAD in the cytosol. 3-Hydroxyphenylacetate,NADH:oxygen oxidoreductase (3-hydroxylating) (EC 1.14.13.3, 1.14.14.9), encoded by nma:NMA0614.
- 4-Hydroxyphenylacetate + NADH + O2 + H+ => Homoprotocatechuate + H2O + NAD in the cytosol. 4-hydroxyphenylacetate,NADH:oxygen oxidoreductase (3-hydroxylating) (EC 1.14.13.3, 1.14.14.9), encoded by nma:NMA0614.
- L-Adrenaline + H2O + O2 => 3,4-Dihydroxymandelaldehyde + H2O2 + Methanamine in the cytosol. Adrenaline Oxidase (EC 1.4.3.4), encoded by bgz:XH91_30775.
- NADH + H+ + 3,4-Dihydroxymandelaldehyde <=> 3,4-Dihydroxyphenylethyleneglycol + NAD in the cytosol. 3,4-Dihydroxyphenylglycolaldehyde Reductase (EC 1.1.1.1), encoded by nmn:NMCC_0488 or nme:NMB1304.
- L-Normetanephrine + H2O + O2 => 3-Methoxy-4-hydroxyphenylglycolaldehyde + NH3 + H2O2 in the cytosol. Normetanephrine Oxidase (EC 1.4.3.4), encoded by bgz:XH91_30775.
- Dopamine + H2O + O2 => Protocatechuatealdehyde + NH3 + H2O2 in the cytosol. 4-(2-Aminoethyl)-1,2-benzenediol:oxygen (EC 1.4.3.21, 1.4.3.4, 1.4.3.6), encoded by bgz:XH91_30775.
- Tyramine + H2O + O2 => 4-Hydroxyphenylacetaldehyde + NH3 + H2O2 in the cytosol. Tyramine:oxygen oxidoreductase(deaminating)(flavin-containing) (EC 1.4.3.21, 1.4.3.4, 1.4.3.6), encoded by bgz:XH91_30775.
- L-Metanephrine + H2O + O2 => H2O2 + Methanamine + 3-Methoxy-4-hydroxyphenylglycolaldehyde in the cytosol. Metanephrine Oxidase (EC 1.4.3.4), encoded by bgz:XH91_30775.
- 3-Methoxytyramine + H2O + O2 => 3-Methoxy-4-hydroxyphenylacetaldehyde + NH3 + H2O2 in the cytosol. 3-Methoxytyramine:Oxygen Oxidoreductase (Deaminating) (Copper-Containing) (EC 1.4.3.4), encoded by bgz:XH91_30775.
- Arterenol + H2O + O2 => NH3 + H2O2 + 3,4-Dihydroxymandelaldehyde in the cytosol. Noradrenaline Oxidase (EC 1.4.3.4), encoded by bgz:XH91_30775.
- 3-Fumarylpyruvate + H2O => Pyruvate + H+ + Fumarate in the cytosol. 3-Fumarylpyruvate Fumarylhydrolase (EC 3.7.1.-, 3.7.1.20, 3.7.1.5), encoded by amah:DLM_2472.

Genes: nma:NMA0614, bgz:XH91_30775, nmn:NMCC_0488, nme:NMB1304, amah:DLM_2472